Carnitine shuttle (endoplasmic reticular) in Homo sapiens (part 2 of 2)
Subsystem of ecModel_batch (SysBioChalmers/EnzymeConstrained_humanModels), a genome-scale metabolic model of Homo sapiens. It holds 293 reactions and 6 genes.

163. (reversible) (No2) (HMR_2915_REVNo2)
   0.0057438 prot_Q8TCG5 [extracellular] + pmet_HMR_2915_REV [cytosol] → CoA [cytosol] + hexacosanoylcarnitine [cytosol]
   Genes: CPT1C

164. HMR_2919
   hexacosenoylcarnitine [endoplasmic reticulum] + L-carnitine [cytosol] → hexacosenoylcarnitine [cytosol] + L-carnitine [endoplasmic reticulum]
   Genes: SLC22A5

165. (reversible) (HMR_2919_REV)
   hexacosenoylcarnitine [cytosol] + L-carnitine [endoplasmic reticulum] → hexacosenoylcarnitine [endoplasmic reticulum] + L-carnitine [cytosol]
   Genes: SLC22A5

166. (No1) (HMR_2920No1)
   CoA [endoplasmic reticulum] + hexacosenoylcarnitine [endoplasmic reticulum] + 7.215e-06 prot_P43155 [extracellular] → hexacosenoyl-CoA [endoplasmic reticulum] + L-carnitine [endoplasmic reticulum]
   Genes: CRAT

167. (reversible) (No1) (HMR_2920_REVNo1)
   hexacosenoyl-CoA [endoplasmic reticulum] + L-carnitine [endoplasmic reticulum] + 7.215e-06 prot_P43155 [extracellular] → CoA [endoplasmic reticulum] + hexacosenoylcarnitine [endoplasmic reticulum]
   Genes: CRAT

168. (No1) (HMR_2794No1)
   (9E)-tetradecenoyl-CoA [endoplasmic reticulum] + L-carnitine [endoplasmic reticulum] + 7.215e-06 prot_P43155 [extracellular] → CoA [endoplasmic reticulum] + tetradecenoylcarnitine(5) [endoplasmic reticulum]
   Genes: CRAT

169. (reversible) (No1) (HMR_2794_REVNo1)
   CoA [endoplasmic reticulum] + tetradecenoylcarnitine(5) [endoplasmic reticulum] + 7.215e-06 prot_P43155 [extracellular] → (9E)-tetradecenoyl-CoA [endoplasmic reticulum] + L-carnitine [endoplasmic reticulum]
   Genes: CRAT

170. (No1) (HMR_2796No1)
   (7Z)-tetradecenoyl-CoA [endoplasmic reticulum] + L-carnitine [endoplasmic reticulum] + 7.215e-06 prot_P43155 [extracellular] → CoA [endoplasmic reticulum] + tetradecenoylcarnitine(7) [endoplasmic reticulum]
   Genes: CRAT

171. (reversible) (No1) (HMR_2796_REVNo1)
   CoA [endoplasmic reticulum] + tetradecenoylcarnitine(7) [endoplasmic reticulum] + 7.215e-06 prot_P43155 [extracellular] → (7Z)-tetradecenoyl-CoA [endoplasmic reticulum] + L-carnitine [endoplasmic reticulum]
   Genes: CRAT

172. (No1) (HMR_2798No1)
   5-tetradecenoyl-CoA [endoplasmic reticulum] + L-carnitine [endoplasmic reticulum] + 7.215e-06 prot_P43155 [extracellular] → CoA [endoplasmic reticulum] + tetradecenoylcarnitine(9) [endoplasmic reticulum]
   Genes: CRAT

173. (reversible) (No1) (HMR_2798_REVNo1)
   CoA [endoplasmic reticulum] + tetradecenoylcarnitine(9) [endoplasmic reticulum] + 7.215e-06 prot_P43155 [extracellular] → 5-tetradecenoyl-CoA [endoplasmic reticulum] + L-carnitine [endoplasmic reticulum]
   Genes: CRAT

174. (No1) (HMR_2822No1)
   (13Z)-octadecenoyl-CoA [endoplasmic reticulum] + L-carnitine [endoplasmic reticulum] + 7.215e-06 prot_P43155 [extracellular] → CoA [endoplasmic reticulum] + octadecenoylcarnitine(5) [endoplasmic reticulum]
   Genes: CRAT

175. (reversible) (No1) (HMR_2822_REVNo1)
   CoA [endoplasmic reticulum] + octadecenoylcarnitine(5) [endoplasmic reticulum] + 7.215e-06 prot_P43155 [extracellular] → (13Z)-octadecenoyl-CoA [endoplasmic reticulum] + L-carnitine [endoplasmic reticulum]
   Genes: CRAT

176. (No1) (HMR_2832No1)
   (7Z)-octadecenoyl-CoA [endoplasmic reticulum] + L-carnitine [endoplasmic reticulum] + 7.215e-06 prot_P43155 [extracellular] → CoA [endoplasmic reticulum] + octadecenoylcarnitine(11) [endoplasmic reticulum]
   Genes: CRAT

177. (reversible) (No1) (HMR_2832_REVNo1)
   CoA [endoplasmic reticulum] + octadecenoylcarnitine(11) [endoplasmic reticulum] + 7.215e-06 prot_P43155 [extracellular] → (7Z)-octadecenoyl-CoA [endoplasmic reticulum] + L-carnitine [endoplasmic reticulum]
   Genes: CRAT

178. (No1) (HMR_2842No1)
   9-eicosenoyl-CoA [endoplasmic reticulum] + L-carnitine [endoplasmic reticulum] + 7.215e-06 prot_P43155 [extracellular] → CoA [endoplasmic reticulum] + eicosenoylcarnitine(11) [endoplasmic reticulum]
   Genes: CRAT

179. (reversible) (No1) (HMR_2842_REVNo1)
   CoA [endoplasmic reticulum] + eicosenoylcarnitine(11) [endoplasmic reticulum] + 7.215e-06 prot_P43155 [extracellular] → 9-eicosenoyl-CoA [endoplasmic reticulum] + L-carnitine [endoplasmic reticulum]
   Genes: CRAT

180. (No1) (HMR_2844No1)
   (13Z)-eicosenoyl-CoA [endoplasmic reticulum] + L-carnitine [endoplasmic reticulum] + 7.215e-06 prot_P43155 [extracellular] → CoA [endoplasmic reticulum] + eicosenoylcarnitine(7) [endoplasmic reticulum]
   Genes: CRAT

181. (reversible) (No1) (HMR_2844_REVNo1)
   CoA [endoplasmic reticulum] + eicosenoylcarnitine(7) [endoplasmic reticulum] + 7.215e-06 prot_P43155 [extracellular] → (13Z)-eicosenoyl-CoA [endoplasmic reticulum] + L-carnitine [endoplasmic reticulum]
   Genes: CRAT

182. (No1) (HMR_2846No1)
   (8Z,11Z)-eicosadienoyl-CoA [endoplasmic reticulum] + L-carnitine [endoplasmic reticulum] + 7.215e-06 prot_P43155 [extracellular] → (8Z,11Z)-eicosadienoylcarnitine [endoplasmic reticulum] + CoA [endoplasmic reticulum]
   Genes: CRAT

183. (reversible) (No1) (HMR_2846_REVNo1)
   (8Z,11Z)-eicosadienoylcarnitine [endoplasmic reticulum] + CoA [endoplasmic reticulum] + 7.215e-06 prot_P43155 [extracellular] → (8Z,11Z)-eicosadienoyl-CoA [endoplasmic reticulum] + L-carnitine [endoplasmic reticulum]
   Genes: CRAT

184. (No1) (HMR_2848No1)
   (5Z,8Z,11Z)-eicosatrienoyl-CoA [endoplasmic reticulum] + L-carnitine [endoplasmic reticulum] + 7.215e-06 prot_P43155 [extracellular] → (5Z,8Z,11Z)-eicosatrienoylcarnitine [endoplasmic reticulum] + CoA [endoplasmic reticulum]
   Genes: CRAT

185. (reversible) (No1) (HMR_2848_REVNo1)
   (5Z,8Z,11Z)-eicosatrienoylcarnitine [endoplasmic reticulum] + CoA [endoplasmic reticulum] + 7.215e-06 prot_P43155 [extracellular] → (5Z,8Z,11Z)-eicosatrienoyl-CoA [endoplasmic reticulum] + L-carnitine [endoplasmic reticulum]
   Genes: CRAT

186. (No1) (HMR_2854No1)
   (13Z)-docosenoyl-CoA [endoplasmic reticulum] + L-carnitine [endoplasmic reticulum] + 7.215e-06 prot_P43155 [extracellular] → CoA [endoplasmic reticulum] + docosenoylcarnitine [endoplasmic reticulum]
   Genes: CRAT

187. (reversible) (No1) (HMR_2854_REVNo1)
   CoA [endoplasmic reticulum] + docosenoylcarnitine [endoplasmic reticulum] + 7.215e-06 prot_P43155 [extracellular] → (13Z)-docosenoyl-CoA [endoplasmic reticulum] + L-carnitine [endoplasmic reticulum]
   Genes: CRAT

188. (No1) (HMR_2856No1)
   (11Z)-docosenoyl-CoA [endoplasmic reticulum] + L-carnitine [endoplasmic reticulum] + 7.215e-06 prot_P43155 [extracellular] → CoA [endoplasmic reticulum] + docosenoylcarnitine(11) [endoplasmic reticulum]
   Genes: CRAT

189. (reversible) (No1) (HMR_2856_REVNo1)
   CoA [endoplasmic reticulum] + docosenoylcarnitine(11) [endoplasmic reticulum] + 7.215e-06 prot_P43155 [extracellular] → (11Z)-docosenoyl-CoA [endoplasmic reticulum] + L-carnitine [endoplasmic reticulum]
   Genes: CRAT

190. (No1) (HMR_2862No1)
   (6Z,9Z,12Z,15Z)-octadecatetraenoyl-CoA [endoplasmic reticulum] + L-carnitine [endoplasmic reticulum] + 7.215e-06 prot_P43155 [extracellular] → (6Z,9Z,12Z,15Z)-octadecatetraenoylcarnitine [endoplasmic reticulum] + CoA [endoplasmic reticulum]
   Genes: CRAT

191. (reversible) (No1) (HMR_2862_REVNo1)
   (6Z,9Z,12Z,15Z)-octadecatetraenoylcarnitine [endoplasmic reticulum] + CoA [endoplasmic reticulum] + 7.215e-06 prot_P43155 [extracellular] → (6Z,9Z,12Z,15Z)-octadecatetraenoyl-CoA [endoplasmic reticulum] + L-carnitine [endoplasmic reticulum]
   Genes: CRAT

192. (No1) (HMR_2864No1)
   (8Z,11Z,14Z,17Z)-eicosatetraenoyl-CoA [endoplasmic reticulum] + L-carnitine [endoplasmic reticulum] + 7.215e-06 prot_P43155 [extracellular] → (8Z,11Z,14Z,17Z)-eicosatetraenoylcarnitine [endoplasmic reticulum] + CoA [endoplasmic reticulum]
   Genes: CRAT

193. (reversible) (No1) (HMR_2864_REVNo1)
   (8Z,11Z,14Z,17Z)-eicosatetraenoylcarnitine [endoplasmic reticulum] + CoA [endoplasmic reticulum] + 7.215e-06 prot_P43155 [extracellular] → (8Z,11Z,14Z,17Z)-eicosatetraenoyl-CoA [endoplasmic reticulum] + L-carnitine [endoplasmic reticulum]
   Genes: CRAT

194. (No1) (HMR_2866No1)
   (5Z,8Z,11Z,14Z,17Z)-eicosapentaenoyl-CoA [endoplasmic reticulum] + L-carnitine [endoplasmic reticulum] + 7.215e-06 prot_P43155 [extracellular] → (5Z,8Z,11Z,14Z,17Z)-eicosapentaenoylcarnitine [endoplasmic reticulum] + CoA [endoplasmic reticulum]
   Genes: CRAT

195. (reversible) (No1) (HMR_2866_REVNo1)
   (5Z,8Z,11Z,14Z,17Z)-eicosapentaenoylcarnitine [endoplasmic reticulum] + CoA [endoplasmic reticulum] + 7.215e-06 prot_P43155 [extracellular] → (5Z,8Z,11Z,14Z,17Z)-eicosapentaenoyl-CoA [endoplasmic reticulum] + L-carnitine [endoplasmic reticulum]
   Genes: CRAT

196. (No1) (HMR_2868No1)
   (7Z,10Z,13Z,16Z,19Z)-docosapentaenoyl-CoA [endoplasmic reticulum] + L-carnitine [endoplasmic reticulum] + 7.215e-06 prot_P43155 [extracellular] → (7Z,10Z,13Z,16Z,19Z)-docosapentaenoylcarnitine [endoplasmic reticulum] + CoA [endoplasmic reticulum]
   Genes: CRAT

197. (reversible) (No1) (HMR_2868_REVNo1)
   (7Z,10Z,13Z,16Z,19Z)-docosapentaenoylcarnitine [endoplasmic reticulum] + CoA [endoplasmic reticulum] + 7.215e-06 prot_P43155 [extracellular] → (7Z,10Z,13Z,16Z,19Z)-docosapentaenoyl-CoA [endoplasmic reticulum] + L-carnitine [endoplasmic reticulum]
   Genes: CRAT

198. (No1) (HMR_2870No1)
   (4Z,7Z,10Z,13Z,16Z,19Z)-docosahexaenoyl-CoA [endoplasmic reticulum] + L-carnitine [endoplasmic reticulum] + 7.215e-06 prot_P43155 [extracellular] → CoA [endoplasmic reticulum] + docosahexaenoylcarnitine [endoplasmic reticulum]
   Genes: CRAT

199. (reversible) (No1) (HMR_2870_REVNo1)
   CoA [endoplasmic reticulum] + docosahexaenoylcarnitine [endoplasmic reticulum] + 7.215e-06 prot_P43155 [extracellular] → (4Z,7Z,10Z,13Z,16Z,19Z)-docosahexaenoyl-CoA [endoplasmic reticulum] + L-carnitine [endoplasmic reticulum]
   Genes: CRAT

200. (No1) (HMR_2872No1)
   (11Z,14Z,17Z)-eicosatrienoyl-CoA [endoplasmic reticulum] + L-carnitine [endoplasmic reticulum] + 7.215e-06 prot_P43155 [extracellular] → (11Z,14Z,17Z)-eicosatrienoylcarnitine [endoplasmic reticulum] + CoA [endoplasmic reticulum]
   Genes: CRAT

201. (reversible) (No1) (HMR_2872_REVNo1)
   (11Z,14Z,17Z)-eicosatrienoylcarnitine [endoplasmic reticulum] + CoA [endoplasmic reticulum] + 7.215e-06 prot_P43155 [extracellular] → (11Z,14Z,17Z)-eicosatrienoyl-CoA [endoplasmic reticulum] + L-carnitine [endoplasmic reticulum]
   Genes: CRAT

202. (No1) (HMR_2874No1)
   13,16,19-docosatrienoyl-CoA [endoplasmic reticulum] + L-carnitine [endoplasmic reticulum] + 7.215e-06 prot_P43155 [extracellular] → 13,16,19-docosatrienoylcarnitine [endoplasmic reticulum] + CoA [endoplasmic reticulum]
   Genes: CRAT

203. (reversible) (No1) (HMR_2874_REVNo1)
   13,16,19-docosatrienoylcarnitine [endoplasmic reticulum] + CoA [endoplasmic reticulum] + 7.215e-06 prot_P43155 [extracellular] → 13,16,19-docosatrienoyl-CoA [endoplasmic reticulum] + L-carnitine [endoplasmic reticulum]
   Genes: CRAT

204. (No1) (HMR_2876No1)
   10,13,16,19-docosatetraenoyl-CoA [endoplasmic reticulum] + L-carnitine [endoplasmic reticulum] + 7.215e-06 prot_P43155 [extracellular] → 10,13,16,19-docosatetraenoylcarnitine [endoplasmic reticulum] + CoA [endoplasmic reticulum]
   Genes: CRAT

205. (reversible) (No1) (HMR_2876_REVNo1)
   10,13,16,19-docosatetraenoylcarnitine [endoplasmic reticulum] + CoA [endoplasmic reticulum] + 7.215e-06 prot_P43155 [extracellular] → 10,13,16,19-docosatetraenoyl-CoA [endoplasmic reticulum] + L-carnitine [endoplasmic reticulum]
   Genes: CRAT

206. (No1) (HMR_2879No1)
   12,15,18,21-tetracosatetraenoyl-CoA [endoplasmic reticulum] + L-carnitine [endoplasmic reticulum] + 7.215e-06 prot_P43155 [extracellular] → 12,15,18,21-tetracosatetraenoylcarnitine [endoplasmic reticulum] + CoA [endoplasmic reticulum]
   Genes: CRAT

207. (reversible) (No1) (HMR_2879_REVNo1)
   12,15,18,21-tetracosatetraenoylcarnitine [endoplasmic reticulum] + CoA [endoplasmic reticulum] + 7.215e-06 prot_P43155 [extracellular] → 12,15,18,21-tetracosatetraenoyl-CoA [endoplasmic reticulum] + L-carnitine [endoplasmic reticulum]
   Genes: CRAT

208. (No1) (HMR_2897No1)
   (7Z,10Z,13Z,16Z)-docosatetraenoyl-CoA [endoplasmic reticulum] + L-carnitine [endoplasmic reticulum] + 7.215e-06 prot_P43155 [extracellular] → CoA [endoplasmic reticulum] + ocosatetraenoylcarnitine [endoplasmic reticulum]
   Genes: CRAT

209. (reversible) (No1) (HMR_2897_REVNo1)
   CoA [endoplasmic reticulum] + ocosatetraenoylcarnitine [endoplasmic reticulum] + 7.215e-06 prot_P43155 [extracellular] → (7Z,10Z,13Z,16Z)-docosatetraenoyl-CoA [endoplasmic reticulum] + L-carnitine [endoplasmic reticulum]
   Genes: CRAT

210. (No1) (HMR_2899No1)
   (4Z,7Z,10Z,13Z,16Z)-docosapentaenoyl-CoA [endoplasmic reticulum] + L-carnitine [endoplasmic reticulum] + 7.215e-06 prot_P43155 [extracellular] → (4Z,7Z,10Z,13Z,16Z)-docosapentaenoylcarnitine [endoplasmic reticulum] + CoA [endoplasmic reticulum]
   Genes: CRAT

211. (reversible) (No1) (HMR_2899_REVNo1)
   (4Z,7Z,10Z,13Z,16Z)-docosapentaenoylcarnitine [endoplasmic reticulum] + CoA [endoplasmic reticulum] + 7.215e-06 prot_P43155 [extracellular] → (4Z,7Z,10Z,13Z,16Z)-docosapentaenoyl-CoA [endoplasmic reticulum] + L-carnitine [endoplasmic reticulum]
   Genes: CRAT

212. (No1) (HMR_2901No1)
   (11Z,14Z)-eicosadienoyl-CoA [endoplasmic reticulum] + L-carnitine [endoplasmic reticulum] + 7.215e-06 prot_P43155 [extracellular] → CoA [endoplasmic reticulum] + eicosadienoylcarnitine [endoplasmic reticulum]
   Genes: CRAT

213. (reversible) (No1) (HMR_2901_REVNo1)
   CoA [endoplasmic reticulum] + eicosadienoylcarnitine [endoplasmic reticulum] + 7.215e-06 prot_P43155 [extracellular] → (11Z,14Z)-eicosadienoyl-CoA [endoplasmic reticulum] + L-carnitine [endoplasmic reticulum]
   Genes: CRAT

214. (No1) (HMR_2903No1)
   (13Z,16Z)-docosadienoyl-CoA [endoplasmic reticulum] + L-carnitine [endoplasmic reticulum] + 7.215e-06 prot_P43155 [extracellular] → (13Z,16Z)-docosadienoylcarnitine [endoplasmic reticulum] + CoA [endoplasmic reticulum] + H+ [endoplasmic reticulum]
   Genes: CRAT

215. (reversible) (No1) (HMR_2903_REVNo1)
   (13Z,16Z)-docosadienoylcarnitine [endoplasmic reticulum] + CoA [endoplasmic reticulum] + H+ [endoplasmic reticulum] + 7.215e-06 prot_P43155 [extracellular] → (13Z,16Z)-docosadienoyl-CoA [endoplasmic reticulum] + L-carnitine [endoplasmic reticulum]
   Genes: CRAT

216. (No1) (HMR_2905No1)
   10,13,16-docosatrienoyl-CoA [endoplasmic reticulum] + L-carnitine [endoplasmic reticulum] + 7.215e-06 prot_P43155 [extracellular] → 10,13,16-docosatrienoylcarnitine [endoplasmic reticulum] + CoA [endoplasmic reticulum]
   Genes: CRAT

217. (reversible) (No1) (HMR_2905_REVNo1)
   10,13,16-docosatrienoylcarnitine [endoplasmic reticulum] + CoA [endoplasmic reticulum] + 7.215e-06 prot_P43155 [extracellular] → 10,13,16-docosatrienoyl-CoA [endoplasmic reticulum] + L-carnitine [endoplasmic reticulum]
   Genes: CRAT

218. (No1) (HMR_2914No1)
   (15Z)-tetracosenoyl-CoA [endoplasmic reticulum] + L-carnitine [endoplasmic reticulum] + 7.215e-06 prot_P43155 [extracellular] → (15Z)-tetracosenoylcarnitine [endoplasmic reticulum] + CoA [endoplasmic reticulum]
   Genes: CRAT

219. (reversible) (No1) (HMR_2914_REVNo1)
   (15Z)-tetracosenoylcarnitine [endoplasmic reticulum] + CoA [endoplasmic reticulum] + 7.215e-06 prot_P43155 [extracellular] → (15Z)-tetracosenoyl-CoA [endoplasmic reticulum] + L-carnitine [endoplasmic reticulum]
   Genes: CRAT

220. (No1) (HMR_2923No1)
   (9Z,12Z,15Z,18Z,21Z)-tetracosapentaenoyl-CoA [endoplasmic reticulum] + L-carnitine [endoplasmic reticulum] + 7.215e-06 prot_P43155 [extracellular] → (9Z,12Z,15Z,18Z,21Z)-tetracosapentaenoylcarnitine [endoplasmic reticulum] + CoA [endoplasmic reticulum]
   Genes: CRAT

221. (reversible) (No1) (HMR_2923_REVNo1)
   (9Z,12Z,15Z,18Z,21Z)-tetracosapentaenoylcarnitine [endoplasmic reticulum] + CoA [endoplasmic reticulum] + 7.215e-06 prot_P43155 [extracellular] → (9Z,12Z,15Z,18Z,21Z)-tetracosapentaenoyl-CoA [endoplasmic reticulum] + L-carnitine [endoplasmic reticulum]
   Genes: CRAT

222. (No1) (HMR_2926No1)
   (9Z,12Z,15Z,18Z)-tetracosatetraenoyl-CoA [endoplasmic reticulum] + L-carnitine [endoplasmic reticulum] + 7.215e-06 prot_P43155 [extracellular] → (9Z,12Z,15Z,18Z)-tetracosatetraenoylcarnitine [endoplasmic reticulum] + CoA [endoplasmic reticulum]
   Genes: CRAT

223. (reversible) (No1) (HMR_2926_REVNo1)
   (9Z,12Z,15Z,18Z)-tetracosatetraenoylcarnitine [endoplasmic reticulum] + CoA [endoplasmic reticulum] + 7.215e-06 prot_P43155 [extracellular] → (9Z,12Z,15Z,18Z)-tetracosatetraenoyl-CoA [endoplasmic reticulum] + L-carnitine [endoplasmic reticulum]
   Genes: CRAT

224. (No1) (HMR_2929No1)
   (6Z,9Z,12Z,15Z,18Z)-tetracosapentaenoyl-CoA [endoplasmic reticulum] + L-carnitine [endoplasmic reticulum] + 7.215e-06 prot_P43155 [extracellular] → (6Z,9Z,12Z,15Z,18Z)-tetracosapentaenoylcarnitine [endoplasmic reticulum] + CoA [endoplasmic reticulum]
   Genes: CRAT

225. (reversible) (No1) (HMR_2929_REVNo1)
   (6Z,9Z,12Z,15Z,18Z)-tetracosapentaenoylcarnitine [endoplasmic reticulum] + CoA [endoplasmic reticulum] + 7.215e-06 prot_P43155 [extracellular] → (6Z,9Z,12Z,15Z,18Z)-tetracosapentaenoyl-CoA [endoplasmic reticulum] + L-carnitine [endoplasmic reticulum]
   Genes: CRAT

226. (No1) (HMR_2932No1)
   (6Z,9Z,12Z,15Z,18Z,21Z)-tetracosahexaenoyl-CoA [endoplasmic reticulum] + L-carnitine [endoplasmic reticulum] + 7.215e-06 prot_P43155 [extracellular] → (6Z,9Z,12Z,15Z,18Z,21Z)-tetracosahexaenoylcarnitine [endoplasmic reticulum] + CoA [endoplasmic reticulum]
   Genes: CRAT

227. (reversible) (No1) (HMR_2932_REVNo1)
   (6Z,9Z,12Z,15Z,18Z,21Z)-tetracosahexaenoylcarnitine [endoplasmic reticulum] + CoA [endoplasmic reticulum] + 7.215e-06 prot_P43155 [extracellular] → (6Z,9Z,12Z,15Z,18Z,21Z)-tetracosahexaenoyl-CoA [endoplasmic reticulum] + L-carnitine [endoplasmic reticulum]
   Genes: CRAT

228. (reversible) (No1) (HMR_2780_REVNo1)
   acetyl-CoA [endoplasmic reticulum] + L-carnitine [endoplasmic reticulum] + 7.215e-06 prot_P43155 [extracellular] → CoA [endoplasmic reticulum] + O-acetylcarnitine [endoplasmic reticulum]
   Genes: CRAT

229. (No1) (HMR_2780No1)
   CoA [endoplasmic reticulum] + O-acetylcarnitine [endoplasmic reticulum] + 7.215e-06 prot_P43155 [extracellular] → acetyl-CoA [endoplasmic reticulum] + L-carnitine [endoplasmic reticulum]
   Genes: CRAT

230. (reversible) (No1) (HMR_2785_REVNo1)
   L-carnitine [endoplasmic reticulum] + malonyl-CoA [endoplasmic reticulum] + 7.215e-06 prot_P43155 [extracellular] → CoA [endoplasmic reticulum] + malonyl-carnitin [endoplasmic reticulum]
   Genes: CRAT

231. (No1) (HMR_2785No1)
   CoA [endoplasmic reticulum] + malonyl-carnitin [endoplasmic reticulum] + 7.215e-06 prot_P43155 [extracellular] → L-carnitine [endoplasmic reticulum] + malonyl-CoA [endoplasmic reticulum]
   Genes: CRAT

232. (reversible) (No1) (HMR_2790_REVNo1)
   L-carnitine [endoplasmic reticulum] + tridecanoyl-CoA [endoplasmic reticulum] + 7.215e-06 prot_P43155 [extracellular] → CoA [endoplasmic reticulum] + tridecanoylcarnitine [endoplasmic reticulum]
   Genes: CRAT

233. (No1) (HMR_2790No1)
   CoA [endoplasmic reticulum] + tridecanoylcarnitine [endoplasmic reticulum] + 7.215e-06 prot_P43155 [extracellular] → L-carnitine [endoplasmic reticulum] + tridecanoyl-CoA [endoplasmic reticulum]
   Genes: CRAT

234. (reversible) (No1) (HMR_2792_REVNo1)
   L-carnitine [endoplasmic reticulum] + myristoyl-CoA [endoplasmic reticulum] + 7.215e-06 prot_P43155 [extracellular] → CoA [endoplasmic reticulum] + tetradecanoylcarnitine [endoplasmic reticulum]
   Genes: CRAT

235. (No1) (HMR_2792No1)
   CoA [endoplasmic reticulum] + tetradecanoylcarnitine [endoplasmic reticulum] + 7.215e-06 prot_P43155 [extracellular] → L-carnitine [endoplasmic reticulum] + myristoyl-CoA [endoplasmic reticulum]
   Genes: CRAT

236. (reversible) (No1) (HMR_2800_REVNo1)
   L-carnitine [endoplasmic reticulum] + pentadecanoyl-CoA [endoplasmic reticulum] + 7.215e-06 prot_P43155 [extracellular] → CoA [endoplasmic reticulum] + pentadecanoylcarnitine [endoplasmic reticulum]
   Genes: CRAT

237. (No1) (HMR_2800No1)
   CoA [endoplasmic reticulum] + pentadecanoylcarnitine [endoplasmic reticulum] + 7.215e-06 prot_P43155 [extracellular] → L-carnitine [endoplasmic reticulum] + pentadecanoyl-CoA [endoplasmic reticulum]
   Genes: CRAT

238. (reversible) (No1) (HMR_2803_REVNo1)
   L-carnitine [endoplasmic reticulum] + palmitoyl-CoA [endoplasmic reticulum] + 7.215e-06 prot_P43155 [extracellular] → CoA [endoplasmic reticulum] + L-palmitoylcarnitine [endoplasmic reticulum]
   Genes: CRAT

239. (No1) (HMR_2803No1)
   CoA [endoplasmic reticulum] + L-palmitoylcarnitine [endoplasmic reticulum] + 7.215e-06 prot_P43155 [extracellular] → L-carnitine [endoplasmic reticulum] + palmitoyl-CoA [endoplasmic reticulum]
   Genes: CRAT

240. (reversible) (No1) (HMR_2809_REVNo1)
   L-carnitine [endoplasmic reticulum] + palmitoleoyl-CoA [endoplasmic reticulum] + 7.215e-06 prot_P43155 [extracellular] → CoA [endoplasmic reticulum] + palmitoleoyl-carnitine [endoplasmic reticulum]
   Genes: CRAT

241. (No1) (HMR_2809No1)
   CoA [endoplasmic reticulum] + palmitoleoyl-carnitine [endoplasmic reticulum] + 7.215e-06 prot_P43155 [extracellular] → L-carnitine [endoplasmic reticulum] + palmitoleoyl-CoA [endoplasmic reticulum]
   Genes: CRAT

242. (reversible) (No1) (HMR_2819_REVNo1)
   L-carnitine [endoplasmic reticulum] + stearoyl-CoA [endoplasmic reticulum] + 7.215e-06 prot_P43155 [extracellular] → CoA [endoplasmic reticulum] + stearoylcarnitine [endoplasmic reticulum]
   Genes: CRAT

243. (No1) (HMR_2819No1)
   CoA [endoplasmic reticulum] + stearoylcarnitine [endoplasmic reticulum] + 7.215e-06 prot_P43155 [extracellular] → L-carnitine [endoplasmic reticulum] + stearoyl-CoA [endoplasmic reticulum]
   Genes: CRAT

244. (reversible) (No1) (HMR_2824_REVNo1)
   cis-vaccenoyl-CoA [endoplasmic reticulum] + L-carnitine [endoplasmic reticulum] + 7.215e-06 prot_P43155 [extracellular] → CoA [endoplasmic reticulum] + octadecenoylcarnitine(7) [endoplasmic reticulum]
   Genes: CRAT

245. (No1) (HMR_2824No1)
   CoA [endoplasmic reticulum] + octadecenoylcarnitine(7) [endoplasmic reticulum] + 7.215e-06 prot_P43155 [extracellular] → cis-vaccenoyl-CoA [endoplasmic reticulum] + L-carnitine [endoplasmic reticulum]
   Genes: CRAT

246. (reversible) (No1) (HMR_2827_REVNo1)
   L-carnitine [endoplasmic reticulum] + oleoyl-CoA [endoplasmic reticulum] + 7.215e-06 prot_P43155 [extracellular] → CoA [endoplasmic reticulum] + L-oleoylcarnitine [endoplasmic reticulum]
   Genes: CRAT

247. (No1) (HMR_2827No1)
   CoA [endoplasmic reticulum] + L-oleoylcarnitine [endoplasmic reticulum] + 7.215e-06 prot_P43155 [extracellular] → L-carnitine [endoplasmic reticulum] + oleoyl-CoA [endoplasmic reticulum]
   Genes: CRAT

248. (reversible) (No1) (HMR_2836_REVNo1)
   L-carnitine [endoplasmic reticulum] + nonadecanoyl-CoA [endoplasmic reticulum] + 7.215e-06 prot_P43155 [extracellular] → CoA [endoplasmic reticulum] + nonadecanoylcarnitine [endoplasmic reticulum]
   Genes: CRAT

249. (No1) (HMR_2836No1)
   CoA [endoplasmic reticulum] + nonadecanoylcarnitine [endoplasmic reticulum] + 7.215e-06 prot_P43155 [extracellular] → L-carnitine [endoplasmic reticulum] + nonadecanoyl-CoA [endoplasmic reticulum]
   Genes: CRAT

250. (reversible) (No1) (HMR_2850_REVNo1)
   heneicosanoyl-CoA [endoplasmic reticulum] + L-carnitine [endoplasmic reticulum] + 7.215e-06 prot_P43155 [extracellular] → CoA [endoplasmic reticulum] + heneicosanoylcarnitine [endoplasmic reticulum]
   Genes: CRAT

251. (No1) (HMR_2850No1)
   CoA [endoplasmic reticulum] + heneicosanoylcarnitine [endoplasmic reticulum] + 7.215e-06 prot_P43155 [extracellular] → heneicosanoyl-CoA [endoplasmic reticulum] + L-carnitine [endoplasmic reticulum]
   Genes: CRAT

252. (reversible) (No1) (HMR_2852_REVNo1)
   docosanoyl-CoA [endoplasmic reticulum] + L-carnitine [endoplasmic reticulum] + 7.215e-06 prot_P43155 [extracellular] → CoA [endoplasmic reticulum] + docosanoylcarnitine [endoplasmic reticulum]
   Genes: CRAT

253. (No1) (HMR_2852No1)
   CoA [endoplasmic reticulum] + docosanoylcarnitine [endoplasmic reticulum] + 7.215e-06 prot_P43155 [extracellular] → docosanoyl-CoA [endoplasmic reticulum] + L-carnitine [endoplasmic reticulum]
   Genes: CRAT

254. (reversible) (No1) (HMR_2859_REVNo1)
   L-carnitine [endoplasmic reticulum] + linolenoyl-CoA [endoplasmic reticulum] + 7.215e-06 prot_P43155 [extracellular] → CoA [endoplasmic reticulum] + octadecatrienoylcarnitine [endoplasmic reticulum]
   Genes: CRAT

255. (No1) (HMR_2859No1)
   CoA [endoplasmic reticulum] + octadecatrienoylcarnitine [endoplasmic reticulum] + 7.215e-06 prot_P43155 [extracellular] → L-carnitine [endoplasmic reticulum] + linolenoyl-CoA [endoplasmic reticulum]
   Genes: CRAT

256. (reversible) (No1) (HMR_2882_REVNo1)
   L-carnitine [endoplasmic reticulum] + linoleoyl-CoA [endoplasmic reticulum] + 7.215e-06 prot_P43155 [extracellular] → CoA [endoplasmic reticulum] + linoleic-carnitine [endoplasmic reticulum]
   Genes: CRAT

257. (No1) (HMR_2882No1)
   CoA [endoplasmic reticulum] + linoleic-carnitine [endoplasmic reticulum] + 7.215e-06 prot_P43155 [extracellular] → L-carnitine [endoplasmic reticulum] + linoleoyl-CoA [endoplasmic reticulum]
   Genes: CRAT

258. (reversible) (No1) (HMR_2886_REVNo1)
   gamma-linolenoyl-CoA [endoplasmic reticulum] + L-carnitine [endoplasmic reticulum] + 7.215e-06 prot_P43155 [extracellular] → CoA [endoplasmic reticulum] + gamma-linolenoylcarnitine [endoplasmic reticulum]
   Genes: CRAT

259. (No1) (HMR_2886No1)
   CoA [endoplasmic reticulum] + gamma-linolenoylcarnitine [endoplasmic reticulum] + 7.215e-06 prot_P43155 [extracellular] → gamma-linolenoyl-CoA [endoplasmic reticulum] + L-carnitine [endoplasmic reticulum]
   Genes: CRAT

260. (reversible) (No1) (HMR_2890_REVNo1)
   dihomo-gamma-linolenoyl-CoA [endoplasmic reticulum] + L-carnitine [endoplasmic reticulum] + 7.215e-06 prot_P43155 [extracellular] → CoA [endoplasmic reticulum] + eicosatrienoylcarnitine [endoplasmic reticulum]
   Genes: CRAT

261. (No1) (HMR_2890No1)
   CoA [endoplasmic reticulum] + eicosatrienoylcarnitine [endoplasmic reticulum] + 7.215e-06 prot_P43155 [extracellular] → dihomo-gamma-linolenoyl-CoA [endoplasmic reticulum] + L-carnitine [endoplasmic reticulum]
   Genes: CRAT

262. (reversible) (No1) (HMR_2894_REVNo1)
   arachidonyl-CoA [endoplasmic reticulum] + L-carnitine [endoplasmic reticulum] + 7.215e-06 prot_P43155 [extracellular] → arachidonyl-carnitine [endoplasmic reticulum] + CoA [endoplasmic reticulum]
   Genes: CRAT

263. (No1) (HMR_2894No1)
   arachidonyl-carnitine [endoplasmic reticulum] + CoA [endoplasmic reticulum] + 7.215e-06 prot_P43155 [extracellular] → arachidonyl-CoA [endoplasmic reticulum] + L-carnitine [endoplasmic reticulum]
   Genes: CRAT

264. (reversible) (No1) (HMR_2908_REVNo1)
   L-carnitine [endoplasmic reticulum] + tricosanoyl-CoA [endoplasmic reticulum] + 7.215e-06 prot_P43155 [extracellular] → CoA [endoplasmic reticulum] + tricosanoylcarnitine [endoplasmic reticulum]
   Genes: CRAT

265. (No1) (HMR_2908No1)
   CoA [endoplasmic reticulum] + tricosanoylcarnitine [endoplasmic reticulum] + 7.215e-06 prot_P43155 [extracellular] → L-carnitine [endoplasmic reticulum] + tricosanoyl-CoA [endoplasmic reticulum]
   Genes: CRAT

266. (reversible) (No1) (HMR_2911_REVNo1)
   L-carnitine [endoplasmic reticulum] + tetracosanoyl-CoA [endoplasmic reticulum] + 7.215e-06 prot_P43155 [extracellular] → CoA [endoplasmic reticulum] + tetracosanoylcarnitine [endoplasmic reticulum]
   Genes: CRAT

267. (No1) (HMR_2911No1)
   CoA [endoplasmic reticulum] + tetracosanoylcarnitine [endoplasmic reticulum] + 7.215e-06 prot_P43155 [extracellular] → L-carnitine [endoplasmic reticulum] + tetracosanoyl-CoA [endoplasmic reticulum]
   Genes: CRAT

268. (reversible) (No1) (HMR_2917_REVNo1)
   hexacosanoyl-CoA [endoplasmic reticulum] + L-carnitine [endoplasmic reticulum] + 7.215e-06 prot_P43155 [extracellular] → CoA [endoplasmic reticulum] + hexacosanoylcarnitine [endoplasmic reticulum]
   Genes: CRAT

269. (No1) (HMR_2917No1)
   CoA [endoplasmic reticulum] + hexacosanoylcarnitine [endoplasmic reticulum] + 7.215e-06 prot_P43155 [extracellular] → hexacosanoyl-CoA [endoplasmic reticulum] + L-carnitine [endoplasmic reticulum]
   Genes: CRAT

270. (reversible) (arm) (arm_HMR_2906_REV)
   L-carnitine + tricosanoyl-CoA → pmet_HMR_2906_REV  (cytosol)
   Genes: CPT1A or CPT1C

271. (reversible) (No1) (HMR_2906_REVNo1)
   0.0057438 prot_P50416 [extracellular] + pmet_HMR_2906_REV [cytosol] → CoA [cytosol] + tricosanoylcarnitine [cytosol]
   Genes: CPT1A

272. (arm) (arm_HMR_2906)
   CoA + tricosanoylcarnitine → pmet_HMR_2906  (cytosol)
   Genes: CPT1A or CPT1C

273. (No1) (HMR_2906No1)
   0.0057438 prot_P50416 [extracellular] + pmet_HMR_2906 [cytosol] → L-carnitine [cytosol] + tricosanoyl-CoA [cytosol]
   Genes: CPT1A

274. (reversible) (arm) (arm_HMR_2909_REV)
   L-carnitine + tetracosanoyl-CoA → pmet_HMR_2909_REV  (cytosol)
   Genes: CPT1A or CPT1C

275. (reversible) (No1) (HMR_2909_REVNo1)
   0.0057438 prot_P50416 [extracellular] + pmet_HMR_2909_REV [cytosol] → CoA [cytosol] + tetracosanoylcarnitine [cytosol]
   Genes: CPT1A

276. (arm) (arm_HMR_2909)
   CoA + tetracosanoylcarnitine → pmet_HMR_2909  (cytosol)
   Genes: CPT1A or CPT1C

277. (No1) (HMR_2909No1)
   0.0057438 prot_P50416 [extracellular] + pmet_HMR_2909 [cytosol] → L-carnitine [cytosol] + tetracosanoyl-CoA [cytosol]
   Genes: CPT1A

278. (reversible) (arm) (arm_HMR_2918_REV)
   hexacosenoyl-CoA + L-carnitine → pmet_HMR_2918_REV  (cytosol)
   Genes: CPT1A or CPT1C

279. (reversible) (No1) (HMR_2918_REVNo1)
   0.0057438 prot_P50416 [extracellular] + pmet_HMR_2918_REV [cytosol] → CoA [cytosol] + hexacosenoylcarnitine [cytosol]
   Genes: CPT1A

280. (arm) (arm_HMR_2918)
   CoA + hexacosenoylcarnitine → pmet_HMR_2918  (cytosol)
   Genes: CPT1A or CPT1C

281. (No1) (HMR_2918No1)
   0.0057438 prot_P50416 [extracellular] + pmet_HMR_2918 [cytosol] → hexacosenoyl-CoA [cytosol] + L-carnitine [cytosol]
   Genes: CPT1A

282. (No2) (HMR_2918No2)
   0.0057438 prot_Q8TCG5 [extracellular] + pmet_HMR_2918 [cytosol] → hexacosenoyl-CoA [cytosol] + L-carnitine [cytosol]
   Genes: CPT1C

283. (reversible) (No2) (HMR_2918_REVNo2)
   0.0057438 prot_Q8TCG5 [extracellular] + pmet_HMR_2918_REV [cytosol] → CoA [cytosol] + hexacosenoylcarnitine [cytosol]
   Genes: CPT1C

284. (No2) (HMR_2909No2)
   0.0057438 prot_Q8TCG5 [extracellular] + pmet_HMR_2909 [cytosol] → L-carnitine [cytosol] + tetracosanoyl-CoA [cytosol]
   Genes: CPT1C

285. (reversible) (No2) (HMR_2909_REVNo2)
   0.0057438 prot_Q8TCG5 [extracellular] + pmet_HMR_2909_REV [cytosol] → CoA [cytosol] + tetracosanoylcarnitine [cytosol]
   Genes: CPT1C

286. (No2) (HMR_2906No2)
   0.0057438 prot_Q8TCG5 [extracellular] + pmet_HMR_2906 [cytosol] → L-carnitine [cytosol] + tricosanoyl-CoA [cytosol]
   Genes: CPT1C

287. (reversible) (No2) (HMR_2906_REVNo2)
   0.0057438 prot_Q8TCG5 [extracellular] + pmet_HMR_2906_REV [cytosol] → CoA [cytosol] + tricosanoylcarnitine [cytosol]
   Genes: CPT1C

288. (No2) (HMR_2915No2)
   0.0057438 prot_Q8TCG5 [extracellular] + pmet_HMR_2915 [cytosol] → hexacosanoyl-CoA [cytosol] + L-carnitine [cytosol]
   Genes: CPT1C

289. (reversible) (No2) (HMR_2930_REVNo2)
   0.0057438 prot_Q8TCG5 [extracellular] + pmet_HMR_2930_REV [cytosol] → (6Z,9Z,12Z,15Z,18Z,21Z)-tetracosahexaenoyl-CoA [cytosol] + L-carnitine [cytosol]
   Genes: CPT1C

290. (reversible) (No2) (HMR_2927_REVNo2)
   0.0057438 prot_Q8TCG5 [extracellular] + pmet_HMR_2927_REV [cytosol] → (6Z,9Z,12Z,15Z,18Z)-tetracosapentaenoyl-CoA [cytosol] + L-carnitine [cytosol]
   Genes: CPT1C

291. (reversible) (No2) (HMR_2924_REVNo2)
   0.0057438 prot_Q8TCG5 [extracellular] + pmet_HMR_2924_REV [cytosol] → (9Z,12Z,15Z,18Z)-tetracosatetraenoyl-CoA [cytosol] + L-carnitine [cytosol]
   Genes: CPT1C

292. (reversible) (No2) (HMR_2921_REVNo2)
   0.0057438 prot_Q8TCG5 [extracellular] + pmet_HMR_2921_REV [cytosol] → (9Z,12Z,15Z,18Z,21Z)-tetracosapentaenoyl-CoA [cytosol] + L-carnitine [cytosol]
   Genes: CPT1C

293. (reversible) (No2) (HMR_2912_REVNo2)
   0.0057438 prot_Q8TCG5 [extracellular] + pmet_HMR_2912_REV [cytosol] → (15Z)-tetracosenoyl-CoA [cytosol] + L-carnitine [cytosol]
   Genes: CPT1C